One subsystem of pputida_growth_product_cost (HamedRst/GEM-engine), a genome-scale metabolic model of Pseudomonas putida KT2440: 5 reactions and 5 genes.
The model file names no subsystems; reactions are grouped by the subsystem or pathway that their identifiers have in BiGG, VMH, KEGG or MetaCyc, so a group may be only a fragment of its pathway.

reaction | equation | compartment | EC | gene rule | PMID
4 Hydroxyphenylpyruvateoxygen oxidoreductase | 3-(4-hydroxyphenyl)pyruvate + dioxygen => CO2 + homogentisate | cytosol | 1.13.11.27 | hpd [PP_3433] | -
Homogentisateoxygen 1 2 oxidoreductase decyclizing | homogentisate + dioxygen => 4-maleylacetoacetate + hydron | cytosol | 1.13.11.5 | hmgA [PP_4621] | -
maleylacetoacetate isomerase | 4-maleylacetoacetate => 4-fumarylacetoacetate(2-) | cytosol | 5.2.1.2 | hmgC [PP_4619] | -
fumarylacetoacetase | 4-fumarylacetoacetate(2-) + H2O => acetoacetate + fumarate(2-) + hydron | cytosol | 3.7.1.2 | hmgB [PP_4620] | -
_3-Hydroxy-L-tyrosine carboxy-lyase | L-dopa + hydron => CO2 + dopaminium(1+) | cytosol | 4.1.1.28 | PP_2552 | -

Genes: hpd, PP_2552, hmgB, hmgA, hmgC

Subsystem: Tyrosine metabolism